One subsystem of AGORA2 Staphylococcus aureus subsp aureus IS K, a genome-scale metabolic model of Staphylococcus aureus subsp aureus IS K, version 2.01: 12 reactions and 11 genes.

reaction | equation | compartment | EC | gene rule | PMID
3,4-Dihydroxy-2-butanone-4-phosphate synthase | D-ribulose 5-phosphate(2-) → 3,4-dihydroxy-2-butanone 4-phosphate + Formate + H+ | cytosol | 4.1.99.12 | 904791.3.1128_6.peg | -
riboflavin synthase | 4-(1-D-Ribitylamino)-5-aminouracil + 3,4-dihydroxy-2-butanone 4-phosphate → 6,7-Dimethyl-8-(1-D-ribityl)lumazine + 2 H2O + phosphate | cytosol | 2.5.1.9 | 904791.3.1127_8.peg | -
riboflavin synthase | 2 6,7-Dimethyl-8-(1-D-ribityl)lumazine → 4-(1-D-Ribitylamino)-5-aminouracil + Riboflavin | cytosol | 2.5.1.9 | 904791.3.1129_10.peg | -
Riboflavin Kinase | ATP + Riboflavin → ADP + FMN + H+ | cytosol | 2.7.1.26 | 904791.3.467_19_17.peg | -
FMN Adenylyltransferase | ATP + FMN + H+ → FAD + Diphosphate | cytosol | 2.7.7.2 | 904791.3.467_19_17.peg | -
diaminohydroxyphosphoribosylaminopryrimidine deaminase (25drapp) | 2,5-Diamino-6-(ribosylamino)-4-(3H)-pyrimidinone 5-phosphate + H2O + H+ → 5-Amino-6-(5-phosphoribosylamino)uracil + Ammonium | cytosol | 3.5.4.26 | 904791.3.1130_2_5.peg | -
5-amino-6-(5-phosphoribosylamino)uracil reductase | 5-Amino-6-(5-phosphoribosylamino)uracil + H+ + NADPH → 5-Amino-6-(5-phosphoribitylamino)uracil + NADP+ | cytosol | 1.1.1.193 | 904791.3.1130_2_5.peg | -
pyrimidine phosphatase | 5-Amino-6-(5-phosphoribitylamino)uracil + H2O → 4-(1-D-Ribitylamino)-5-aminouracil + phosphate | cytosol | 3.1.3.- | 904791.3.834.peg | -
Ferroxidase | 4 Fe2+ + 4 H+ + O2 → 4 Fe3+ + 2 H2O | cytosol | 1.16.3.1 | ISK_RS03175 | -
GTP cyclohydrolase II | GTP + 3 H2O → 2,5-Diamino-6-hydroxy-4-(5-phosphoribosylamino)-pyrimidine + Formate + 2 H+ + Diphosphate | cytosol | 3.5.4.25 | 904791.3.1128_6.peg | -
diaminohydroxyphosphoribosylaminopyrimidine deaminase | 2,5-Diamino-6-hydroxy-4-(5-phosphoribosylamino)-pyrimidine + H2O + H+ → 5-Amino-6-(5-phosphoribosylamino)uracil + Ammonium | cytosol | 3.5.4.26 | ISK_RS06065 and ISK_RS06065 | -
GTP diphosphokinase | ATP + GTP → AMP + Guanosine 3-diphosphate 5-triphosphate + H+ | cytosol | 2.7.6.5 | ISK_RS07335 or (ISK_RS07630 or ISK_RS03795) | -

Subsystem: Vitamin B2 metabolism